CMP phosphorylation in an organism or community that the file does not name
Subsystem of BY (cumbof/muODE), a genome-scale metabolic model of an organism or community that the file does not name. It holds 15 reactions and 3 genes.

1. ATP:2'-deoxy-5-hydroxymethylcytidine-5'-diphosphate phosphotransferase, EC 2.7.4.6
   ATP + 2'-Deoxy-5-hydroxymethylcytidine-5'-diphosphate ⇌ ADP + 2'-Deoxy-5-hydroxymethylcytidine-5'-triphosphate  (cytosol)
   Genes: CM170637_1_2656

2. ATP:UDP phosphotransferase, EC 2.7.4.6
   ATP + UDP ⇌ ADP + UTP  (cytosol)
   Genes: CM170637_1_2656

3. ATP:UMP phosphotransferase, EC 2.7.4.22, 2.7.4.14
   H+ + ATP + UMP ⇌ ADP + UDP  (cytosol)
   Genes: CM170637_1_2049 or CM170637_1_4974

4. ATP:GDP phosphotransferase, EC 2.7.4.6
   ATP + GDP ⇌ ADP + GTP  (cytosol)
   Genes: CM170637_1_2656

5. ATP:nucleoside-diphosphate phosphotransferase, EC 2.7.4.6
   ATP + NDP ⇌ ADP + NTP  (cytosol)
   Genes: CM170637_1_2656

6. ATP:CMP phosphotransferase, EC 2.7.4.22, 2.7.4.14
   H+ + ATP + CMP → ADP + CDP  (cytosol)
   Genes: CM170637_1_2049 or CM170637_1_4974

7. ATP:CDP phosphotransferase, EC 2.7.4.6
   ATP + CDP ⇌ ADP + CTP  (cytosol)
   Genes: CM170637_1_2656

8. ATP:IDP phosphotransferase, EC 2.7.4.6
   ATP + IDP ⇌ ADP + ITP  (cytosol)
   Genes: CM170637_1_2656

9. ATP:dADP phosphotransferase, EC 2.7.4.6
   ATP + dADP ⇌ ADP + dATP  (cytosol)
   Genes: CM170637_1_2656

10. ATP:dCMP phosphotransferase, EC 2.7.4.22, 2.7.4.14
   H+ + ATP + dCMP ⇌ ADP + dCDP  (cytosol)
   Genes: CM170637_1_2049 or CM170637_1_4974

11. ATP:dCDP phosphotransferase, EC 2.7.4.6
   ATP + dCDP ⇌ ADP + dCTP  (cytosol)
   Genes: CM170637_1_2656

12. ATP:dGDP phosphotransferase, EC 2.7.4.6
   ATP + dGDP ⇌ ADP + dGTP  (cytosol)
   Genes: CM170637_1_2656

13. ATP:dTDP phosphotransferase, EC 2.7.4.6
   ATP + dTDP ⇌ ADP + TTP  (cytosol)
   Genes: CM170637_1_2656

14. ATP:dUDP phosphotransferase, EC 2.7.4.6
   ATP + dUDP ⇌ ADP + dUTP  (cytosol)
   Genes: CM170637_1_2656

15. ATP:dIDP phosphotransferase, EC 2.7.4.6
   ATP + dIDP ⇌ ADP + dITP  (cytosol)
   Genes: CM170637_1_2656

Genes: CM170637_1_2656, CM170637_1_2049, CM170637_1_4974